# Purine metabolism - Yersinia pestis Shasta
KEGG pathway ypv00230
Organism: Yersinia pestis Shasta (Prokaryotes > Bacteria > Enterobacteria > Yersinia)
The steps and any description are KEGG's general ones. This genome's genes are matched to them by orthology.
Class: Metabolism > Nucleotide metabolism

De novo purine biosynthesis, PRPP + glutamine => IMP (module M00048, complete in this genome)
Step 1: 5-Phospho-alpha-D-ribose 1-diphosphate + L-Glutamine => 5-Phosphoribosylamine. 5-Phosphoribosylamine + Diphosphate + L-Glutamate <=> L-Glutamine + 5-Phospho-alpha-D-ribose 1-diphosphate + H2O (R01072, EC 2.4.2.14). Catalysed by amidophosphoribosyltransferase: purF (BZ15_753).
Step 2: 5-Phosphoribosylamine => 5'-Phosphoribosylglycinamide. ATP + 5-Phosphoribosylamine + Glycine <=> ADP + Orthophosphate + 5'-Phosphoribosylglycinamide (R04144, EC 6.3.4.13). Catalysed by phosphoribosylamine---glycine ligase: purD (BZ15_3996).
Step 3: 5'-Phosphoribosylglycinamide => 5'-Phosphoribosyl-N-formylglycinamide. 10-Formyltetrahydrofolate + 5'-Phosphoribosylglycinamide <=> Tetrahydrofolate + 5'-Phosphoribosyl-N-formylglycinamide (R04325, EC 2.1.2.2). Catalysed by phosphoribosylglycinamide formyltransferase 1: purN (BZ15_700). Alternatively: Formate + ATP + 5'-Phosphoribosylglycinamide <=> ADP + Orthophosphate + 5'-Phosphoribosyl-N-formylglycinamide (R06974, EC 6.3.1.21). Catalysed by phosphoribosylglycinamide formyltransferase 2: purT (BZ15_1774).
Step 4: 5'-Phosphoribosyl-N-formylglycinamide => 2-(Formamido)-N1-(5'-phosphoribosyl)acetamidine. ATP + 5'-Phosphoribosyl-N-formylglycinamide + L-Glutamine + H2O <=> ADP + Orthophosphate + 2-(Formamido)-N1-(5'-phosphoribosyl)acetamidine + L-Glutamate (R04463, EC 6.3.5.3). Catalysed by phosphoribosylformylglycinamidine synthase: purL (BZ15_610).
Step 5: 2-(Formamido)-N1-(5'-phosphoribosyl)acetamidine => Aminoimidazole ribotide. ATP + 2-(Formamido)-N1-(5'-phosphoribosyl)acetamidine <=> ADP + Orthophosphate + Aminoimidazole ribotide (R04208, EC 6.3.3.1). Catalysed by phosphoribosylformylglycinamidine cyclo-ligase: purM (BZ15_701).
Step 6: Aminoimidazole ribotide => 5-Carboxyamino-1-(5-phospho-D-ribosyl)imidazole. ATP + Aminoimidazole ribotide + HCO3- <=> ADP + Orthophosphate + 5-Carboxyamino-1-(5-phospho-D-ribosyl)imidazole (R07404, EC 6.3.4.18). Catalysed by 5-(carboxyamino)imidazole ribonucleotide synthase: purK (BZ15_451).
Step 7: 5-Carboxyamino-1-(5-phospho-D-ribosyl)imidazole <=> 1-(5-Phospho-D-ribosyl)-5-amino-4-imidazolecarboxylate (R07405, EC 5.4.99.18). Catalysed by 5-(carboxyamino)imidazole ribonucleotide mutase: purE (BZ15_452).
Step 8: 1-(5-Phospho-D-ribosyl)-5-amino-4-imidazolecarboxylate <=> 1-(5'-Phosphoribosyl)-5-amino-4-(N-succinocarboxamide)-imidazole. ATP + 1-(5-Phospho-D-ribosyl)-5-amino-4-imidazolecarboxylate + L-Aspartate <=> ADP + Orthophosphate + 1-(5'-Phosphoribosyl)-5-amino-4-(N-succinocarboxamide)-imidazole (R04591, EC 6.3.2.6). Catalysed by phosphoribosylaminoimidazole-succinocarboxamide synthase: purC (BZ15_469).
Step 9: 1-(5'-Phosphoribosyl)-5-amino-4-(N-succinocarboxamide)-imidazole <=> 1-(5'-Phosphoribosyl)-5-amino-4-imidazolecarboxamide. 1-(5'-Phosphoribosyl)-5-amino-4-(N-succinocarboxamide)-imidazole <=> Fumarate + 1-(5'-Phosphoribosyl)-5-amino-4-imidazolecarboxamide (R04559, EC 4.3.2.2). Catalysed by adenylosuccinate lyase: purB (BZ15_1915).
Step 10: 1-(5'-Phosphoribosyl)-5-amino-4-imidazolecarboxamide => 1-(5'-Phosphoribosyl)-5-formamido-4-imidazolecarboxamide. 10-Formyltetrahydrofolate + 1-(5'-Phosphoribosyl)-5-amino-4-imidazolecarboxamide <=> Tetrahydrofolate + 1-(5'-Phosphoribosyl)-5-formamido-4-imidazolecarboxamide (R04560, EC 2.1.2.3). Catalysed by phosphoribosylaminoimidazolecarboxamide formyltransferase / IMP cyclohydrolase: purH (BZ15_3997).
Step 11: 1-(5'-Phosphoribosyl)-5-formamido-4-imidazolecarboxamide <=> IMP. IMP + H2O <=> 1-(5'-Phosphoribosyl)-5-formamido-4-imidazolecarboxamide (R01127, EC 3.5.4.10). Catalysed by phosphoribosylaminoimidazolecarboxamide formyltransferase / IMP cyclohydrolase: purH.

Guanine ribonucleotide biosynthesis, IMP => GDP,GTP (module M00050, complete in this genome)
Step 1: IMP => Xanthosine 5'-phosphate. IMP + NAD+ + H2O <=> Xanthosine 5'-phosphate + NADH + H+ (R01130, EC 1.1.1.205). Catalysed by IMP dehydrogenase: guaB (BZ15_658).
Step 2: Xanthosine 5'-phosphate => GMP. ATP + Xanthosine 5'-phosphate + Ammonia <=> AMP + Diphosphate + GMP (R01230, EC 6.3.5.2). Catalysed by GMP synthase (glutamine-hydrolysing): guaA (BZ15_659). Alternatively: ATP + Xanthosine 5'-phosphate + L-Glutamine + H2O <=> AMP + Diphosphate + GMP + L-Glutamate (R01231, EC 6.3.5.2). Catalysed by GMP synthase (glutamine-hydrolysing): guaA.
Step 3: GMP <=> GDP. ATP + GMP <=> ADP + GDP (R00332, EC 2.7.4.8). Catalysed by guanylate kinase: gmk (BZ15_3528).
Step 4: GDP <=> GTP. ATP + GDP <=> ADP + GTP (R00330, EC 2.7.4.6). Catalysed by nucleoside-diphosphate kinase: ndk (BZ15_646).

Adenine ribonucleotide biosynthesis, IMP => ADP,ATP (module M00049, complete in this genome)
Step 1: IMP => N6-(1,2-Dicarboxyethyl)-AMP. GTP + IMP + L-Aspartate <=> GDP + Orthophosphate + N6-(1,2-Dicarboxyethyl)-AMP (R01135, EC 6.3.4.4). Catalysed by adenylosuccinate synthase: purA (BZ15_3193).
Step 2: N6-(1,2-Dicarboxyethyl)-AMP => AMP. N6-(1,2-Dicarboxyethyl)-AMP <=> Fumarate + AMP (R01083, EC 4.3.2.2). Catalysed by adenylosuccinate lyase: purB.
Step 3: AMP <=> ADP. ATP + AMP <=> 2 ADP (R00127, EC 2.7.4.3). Catalysed by adenylate kinase: adk (BZ15_409).
Step 4: ADP <=> ATP. ATP + NDP <=> ADP + Nucleoside triphosphate (R00331, EC 2.7.4.6). Catalysed by nucleoside-diphosphate kinase: ndk.

Deoxyribonucleotide biosynthesis, ADP/GDP/CDP/UDP => dATP/dGTP/dCTP/dUTP (module M00053, complete in this genome)
Step 1: ADP => dADP. dADP + Thioredoxin disulfide + H2O <=> Thioredoxin + ADP (R02017, EC 1.17.4.1). Catalysed by ribonucleoside-diphosphate reductase alpha chain: BZ15_2343, BZ15_884; ribonucleoside-diphosphate reductase beta chain: nrdB (BZ15_2344), BZ15_885.
Step 2: dADP <=> dATP. ATP + dADP <=> ADP + dATP (R01137, EC 2.7.4.6). Catalysed by nucleoside-diphosphate kinase: ndk.
Step 3: New starting compound: GDP => dGDP. dGDP + Thioredoxin disulfide + H2O <=> GDP + Thioredoxin (R02019, EC 1.17.4.1). Catalysed by ribonucleoside-diphosphate reductase alpha chain: BZ15_2343, BZ15_884; ribonucleoside-diphosphate reductase beta chain: nrdB, BZ15_885.
Step 4: dGDP <=> dGTP. ATP + dGDP <=> ADP + dGTP (R01857, EC 2.7.4.6). Catalysed by nucleoside-diphosphate kinase: ndk.
Step 5: New starting compound: CDP => dCDP. dCDP + Thioredoxin disulfide + H2O <=> Thioredoxin + CDP (R02024, EC 1.17.4.1). Catalysed by ribonucleoside-diphosphate reductase alpha chain: BZ15_2343, BZ15_884; ribonucleoside-diphosphate reductase beta chain: nrdB, BZ15_885.
Step 6: dCDP => dCTP. ATP + dCDP <=> ADP + dCTP (R02326, EC 2.7.4.6). Catalysed by nucleoside-diphosphate kinase: ndk.
Step 7: New starting compound: UDP => dUDP. dUDP + Thioredoxin disulfide + H2O <=> Thioredoxin + UDP (R02018, EC 1.17.4.1). Catalysed by ribonucleoside-diphosphate reductase alpha chain: BZ15_2343, BZ15_884; ribonucleoside-diphosphate reductase beta chain: nrdB, BZ15_885.
Step 8: dUDP => dUTP. ATP + dUDP <=> ADP + dUTP (R02331, EC 2.7.4.6). Catalysed by nucleoside-diphosphate kinase: ndk.

Adenine ribonucleotide degradation, AMP => Urate (module M00958, partly present)
Step 1: AMP => IMP. Reaction R00181. No gene is listed for this step.
Step 2: IMP => Inosine. IMP + H2O <=> Inosine + Orthophosphate (R01126, EC 3.1.3.5, 3.1.3.-). Catalysed by 5'-nucleotidase: BZ15_909; 5'/3'-nucleotidase: surE (BZ15_165); 5'-nucleotidase / UDP-sugar diphosphatase: BZ15_435, BZ15_436; GMP/IMP 5'-nucleotidase: BZ15_3427.
Step 3: From the substrate of step 1: AMP => Adenosine. AMP + H2O <=> Adenosine + Orthophosphate (R00183, EC 3.1.3.5). Catalysed by 5'-nucleotidase: BZ15_909; 5'/3'-nucleotidase: surE; 5'-nucleotidase / UDP-sugar diphosphatase: BZ15_435, BZ15_436.
Step 4: Adenosine => Inosine. Adenosine + H2O <=> Inosine + Ammonia (R01560, EC 3.5.4.4). Catalysed by purine-nucleoside/S-methyl-5'-thioadenosine phosphorylase / adenosine deaminase: BZ15_253.
Step 5: Inosine <=> Hypoxanthine. Inosine + Orthophosphate <=> Hypoxanthine + alpha-D-Ribose 1-phosphate (R01863, EC 2.4.2.1). Catalysed by purine-nucleoside phosphorylase: xapA (BZ15_2386); purine-nucleoside phosphorylase: deoD (BZ15_3132); purine-nucleoside/S-methyl-5'-thioadenosine phosphorylase / adenosine deaminase: BZ15_253; purine/pyrimidine-nucleoside phosphorylase: BZ15_318.
Step 6: Hypoxanthine => Xanthine. Reaction R01768 or R01769. No gene is listed for this step.
Step 7: Xanthine => Urate. Reaction R02103 or R02107. No gene is listed for this step.

Guanine ribonucleotide degradation, GMP => Urate (module M00959, partly present)
Step 1: GMP => Guanosine. GMP + H2O <=> Guanosine + Orthophosphate (R01227, EC 3.1.3.5, 3.1.3.-). Catalysed by 5'-nucleotidase: BZ15_909; 5'/3'-nucleotidase: surE; 5'-nucleotidase / UDP-sugar diphosphatase: BZ15_435, BZ15_436; GMP/IMP 5'-nucleotidase: BZ15_3427.
Step 2: Guanosine <=> Guanine. Guanosine + Orthophosphate <=> Guanine + alpha-D-Ribose 1-phosphate (R02147, EC 2.4.2.1). Catalysed by purine-nucleoside phosphorylase: xapA; purine-nucleoside phosphorylase: deoD; purine-nucleoside/S-methyl-5'-thioadenosine phosphorylase / adenosine deaminase: BZ15_253; purine/pyrimidine-nucleoside phosphorylase: BZ15_318.
Step 3: Guanine => Xanthine. Reaction R01676. No gene is listed for this step.
Step 4: Xanthine => Urate. Reaction R02103 or R02107. No gene is listed for this step.

Further reactions
* (S)-Allantoin <=> Allantoate. (S)-Allantoin + H2O <=> Allantoate (R02425, EC 3.5.2.5). Catalysed by allantoinase: BZ15_889.
* D-Ribose 5-phosphate => 5-Phospho-alpha-D-ribose 1-diphosphate. ATP + D-Ribose 5-phosphate <=> AMP + 5-Phospho-alpha-D-ribose 1-diphosphate (R01049, EC 2.7.6.1). Catalysed by ribose-phosphate pyrophosphokinase: prs (BZ15_1525).
* 1-(5'-Phosphoribosyl)-5-amino-4-imidazolecarboxamide <=> 5-Amino-4-imidazolecarboxyamide. 1-(5'-Phosphoribosyl)-5-amino-4-imidazolecarboxamide + Diphosphate <=> 5-Amino-4-imidazolecarboxyamide + 5-Phospho-alpha-D-ribose 1-diphosphate (R04378, EC 2.4.2.7). Catalysed by adenine phosphoribosyltransferase: BZ15_3687, apt (BZ15_404).
* AMP => Adenine. AMP + H2O <=> Adenine + D-Ribose 5-phosphate (R00182, EC 3.2.2.4). Catalysed by AMP nucleosidase: amn (BZ15_1237); pyrimidine/purine-5'-nucleotide nucleosidase: BZ15_2537.
* Hypoxanthine => IMP. IMP + Diphosphate <=> Hypoxanthine + 5-Phospho-alpha-D-ribose 1-diphosphate (R01132, EC 2.4.2.8). Catalysed by hypoxanthine phosphoribosyltransferase: hpt (BZ15_114).
* Adenine <=> Deoxyadenosine. Deoxyadenosine + Orthophosphate <=> Adenine + 2-Deoxy-D-ribose 1-phosphate (R02557, EC 2.4.2.1). Catalysed by purine-nucleoside phosphorylase: xapA; purine-nucleoside phosphorylase: deoD.
* dAMP <=> dADP. ATP + dAMP <=> ADP + dADP (R01547, EC 2.7.4.3). Catalysed by adenylate kinase: adk.
* dAMP <=> Deoxyadenosine. dAMP + H2O <=> Deoxyadenosine + Orthophosphate (R02088, EC 3.1.3.5, 3.1.3.89). Catalysed by 5'-nucleotidase: BZ15_909; 5'/3'-nucleotidase: surE; 5'-deoxynucleotidase: BZ15_978; 5'-nucleotidase / UDP-sugar diphosphatase: BZ15_435, BZ15_436.
* Deoxyinosine <=> Hypoxanthine. Deoxyinosine + Orthophosphate <=> Hypoxanthine + 2-Deoxy-D-ribose 1-phosphate (R02748, EC 2.4.2.1). Catalysed by purine-nucleoside phosphorylase: xapA; purine-nucleoside phosphorylase: deoD.
* AMP <=> Adenine. AMP + Diphosphate <=> Adenine + 5-Phospho-alpha-D-ribose 1-diphosphate (R00190, EC 2.4.2.7). Catalysed by adenine phosphoribosyltransferase: BZ15_3687, apt.
* Inosine <=> IMP. ATP + Inosine <=> ADP + IMP (R01131, EC 2.7.1.73). Catalysed by inosine kinase: gsk (BZ15_432).
* Adenosine <=> Adenine. Adenosine + Orthophosphate <=> Adenine + alpha-D-Ribose 1-phosphate (R01561, EC 2.4.2.1). Catalysed by purine-nucleoside phosphorylase: xapA; purine-nucleoside phosphorylase: deoD; purine-nucleoside/S-methyl-5'-thioadenosine phosphorylase / adenosine deaminase: BZ15_253; purine/pyrimidine-nucleoside phosphorylase: BZ15_318.
* Xanthine => Xanthosine 5'-phosphate. Xanthosine 5'-phosphate + Diphosphate <=> Xanthine + 5-Phospho-alpha-D-ribose 1-diphosphate (R02142, EC 2.4.2.22, 2.4.2.8). Catalysed by hypoxanthine phosphoribosyltransferase: hpt; xanthine phosphoribosyltransferase: gpt (BZ15_308).
* Xanthosine 5'-phosphate => Xanthosine. Xanthosine 5'-phosphate + H2O <=> Xanthosine + Orthophosphate (R02719, EC 3.1.3.5). Catalysed by 5'-nucleotidase: BZ15_909; 5'/3'-nucleotidase: surE; 5'-nucleotidase / UDP-sugar diphosphatase: BZ15_435, BZ15_436.
* Xanthosine <=> Xanthine. Xanthosine + Orthophosphate <=> Xanthine + alpha-D-Ribose 1-phosphate (R02297, EC 2.4.2.1). Catalysed by purine-nucleoside phosphorylase: xapA; purine-nucleoside phosphorylase: deoD; purine/pyrimidine-nucleoside phosphorylase: BZ15_318.
* Allantoate => (S)-Ureidoglycine. Allantoate + H2O <=> (S)-Ureidoglycine + Ammonia + CO2 (R02423, EC 3.5.3.9). Catalysed by allantoate deiminase: BZ15_285.
* Urea => HCO3- + Ammonia. Urea + 2 H2O <=> HCO3- + 2 Ammonia (R13420, EC 3.5.1.5). Catalysed by urease subunit alpha: ureC (BZ15_866); urease subunit beta: ureB (BZ15_867); urease subunit gamma: ureA (BZ15_868).
* Oxalureate => Oxamate + Carbamoyl phosphate. Carbamoyl phosphate + Oxamate <=> Orthophosphate + Oxalureate (R02937, EC 2.1.3.5). Catalysed by oxamate carbamoyltransferase: BZ15_274.
* (S)-Ureidoglycine => Glycine + Oxalureate. (S)-Ureidoglycine + Glyoxylate <=> Glycine + Oxalureate (R10908, EC 2.6.1.112). Catalysed by (S)-ureidoglycine---glyoxylate transaminase: BZ15_281.
* P1,P4-Bis(5'-adenosyl)tetraphosphate => ADP. P1,P4-Bis(5'-adenosyl)tetraphosphate + H2O <=> 2 ADP (R00125, EC 3.6.1.41). Catalysed by bis(5'-nucleosyl)-tetraphosphatase (symmetrical): apaH (BZ15_3081).
* ATP => AMP. ATP + H2O <=> AMP + Diphosphate (R00087, EC 3.6.1.9). Catalysed by nucleoside triphosphate diphosphatase: mazG (BZ15_143).
* ATP => 3',5'-Cyclic AMP. ATP <=> 3',5'-Cyclic AMP + Diphosphate (R00089, EC 4.6.1.1). Catalysed by adenylate cyclase, class 1: BZ15_3865; adenylate cyclase, class 2: cyaB (BZ15_2378).
* 3',5'-Cyclic AMP => AMP. 3',5'-Cyclic AMP + H2O <=> AMP (R00191, EC 3.1.4.17, 3.1.4.53). Catalysed by 3',5'-cyclic-nucleotide phosphodiesterase: BZ15_835; 3',5'-cyclic-AMP phosphodiesterase: BZ15_2909.
* ATP => dATP. ATP + Formate <=> dATP + CO2 + H2O (R11634, EC 1.1.98.6). Catalysed by ribonucleoside-triphosphate reductase (formate): nrdD (BZ15_68).
* GMP => IMP. IMP + Ammonia + NADP+ <=> GMP + NADPH + H+ (R01134, EC 1.7.1.7). Catalysed by GMP reductase: guaC (BZ15_94).
* GMP <=> Guanosine. ATP + Guanosine <=> ADP + GMP (R01228, EC 2.7.1.73). Catalysed by inosine kinase: gsk.
* Guanine => GMP. GMP + Diphosphate <=> Guanine + 5-Phospho-alpha-D-ribose 1-diphosphate (R01229, EC 2.4.2.22, 2.4.2.8). Catalysed by hypoxanthine phosphoribosyltransferase: hpt; xanthine phosphoribosyltransferase: gpt.
* dGTP => dGMP. dGTP + H2O <=> dGMP + Diphosphate (R01855, EC 3.6.1.-). Catalysed by XTP/dITP diphosphohydrolase: rdgB (BZ15_2630).
* dGMP <=> Deoxyguanosine. dGMP + H2O <=> Deoxyguanosine + Orthophosphate (R01968, EC 3.1.3.5, 3.1.3.89). Catalysed by 5'-nucleotidase: BZ15_909; 5'/3'-nucleotidase: surE; 5'-deoxynucleotidase: BZ15_978; 5'-nucleotidase / UDP-sugar diphosphatase: BZ15_435, BZ15_436.
* dGMP <=> dGDP. ATP + dGMP <=> ADP + dGDP (R02090, EC 2.7.4.8). Catalysed by guanylate kinase: gmk.
* N6-Succino-2-amino-2'-deoxyadenylate => dZMP. N6-Succino-2-amino-2'-deoxyadenylate <=> dZMP + Fumarate (R12851, EC 4.3.2.2). Catalysed by adenylosuccinate lyase: purB.
* dZMP => dZDP. dZMP + ATP <=> dZDP + ADP (R12852, EC 2.7.4.8). Catalysed by guanylate kinase: gmk.
* dZDP => dZTP. dZDP + ATP <=> dZTP + ADP (R12853, EC 2.7.4.6). Catalysed by nucleoside-diphosphate kinase: ndk.
* Deoxyguanosine <=> Guanine. Deoxyguanosine + Orthophosphate <=> Guanine + 2-Deoxy-D-ribose 1-phosphate (R01969, EC 2.4.2.1). Catalysed by purine-nucleoside phosphorylase: xapA; purine-nucleoside phosphorylase: deoD.
* dGTP => Deoxyguanosine. dGTP + H2O <=> Deoxyguanosine + Triphosphate (R01856, EC 3.1.5.1). Catalysed by dGTPase: dgt (BZ15_139).
* GTP => GMP. GTP + H2O <=> GMP + Diphosphate (R00426, EC 3.6.1.9). Catalysed by nucleoside triphosphate diphosphatase: mazG.
* GTP => Guanosine 3'-diphosphate 5'-triphosphate. ATP + GTP <=> AMP + Guanosine 3'-diphosphate 5'-triphosphate (R00429, EC 2.7.6.5). Catalysed by GTP pyrophosphokinase: relA (BZ15_142); GTP diphosphokinase / guanosine-3',5'-bis(diphosphate) 3'-diphosphatase: spoT (BZ15_3530).
* Guanosine 3'-diphosphate 5'-triphosphate <=> Guanosine 3',5'-bis(diphosphate). Guanosine 3'-diphosphate 5'-triphosphate + H2O <=> Guanosine 3',5'-bis(diphosphate) + Orthophosphate (R03409, EC 3.6.1.11, 3.6.1.40). Catalysed by exopolyphosphatase / guanosine-5'-triphosphate,3'-diphosphate pyrophosphatase: BZ15_692.
* Guanosine 3',5'-bis(diphosphate) <=> GDP. Guanosine 3',5'-bis(diphosphate) + H2O <=> GDP + Diphosphate (R00336, EC 3.1.7.2). Catalysed by GTP diphosphokinase / guanosine-3',5'-bis(diphosphate) 3'-diphosphatase: spoT.
* GTP => 3',5'-Cyclic GMP. GTP <=> 3',5'-Cyclic GMP + Diphosphate (R00434, EC 4.6.1.1). Catalysed by adenylate cyclase, class 1: BZ15_3865; adenylate cyclase, class 2: cyaB.
* 3',5'-Cyclic GMP => GMP. 3',5'-Cyclic GMP + H2O <=> GMP (R01234, EC 3.1.4.17). Catalysed by 3',5'-cyclic-nucleotide phosphodiesterase: BZ15_835.
* GTP => dGTP. GTP + Formate <=> dGTP + CO2 + H2O (R11633, EC 1.1.98.6). Catalysed by ribonucleoside-triphosphate reductase (formate): nrdD.
* ITP => IDP. ITP + H2O <=> IDP + Orthophosphate (R00719, EC 3.6.1.73). Catalysed by inosine/xanthosine triphosphatase: BZ15_3119.
* IDP <=> ITP. ATP + IDP <=> ADP + ITP (R00722, EC 2.7.4.6). Catalysed by nucleoside-diphosphate kinase: ndk.
* ITP => IMP. ITP + H2O <=> IMP + Diphosphate (R00720, EC 3.6.1.66). Catalysed by XTP/dITP diphosphohydrolase: rdgB; nucleoside triphosphate diphosphatase: mazG.
* ADP-ribose => D-Ribose 5-phosphate. ADP-ribose + H2O <=> AMP + D-Ribose 5-phosphate (R01054, EC 3.6.1.13, 3.6.1.-). Catalysed by ADP-ribose diphosphatase: BZ15_2911; ADP compounds hydrolase: nudE (BZ15_3424).
* alpha-D-Ribose 1-phosphate <=> D-Ribose 5-phosphate (R01057, EC 5.4.2.2, 5.4.2.7). Catalysed by phosphoglucomutase: pgm (BZ15_847); phosphopentomutase: deoB (BZ15_3133).
* XTP => Xanthosine 5'-phosphate. XTP + H2O <=> Xanthosine 5'-phosphate + Diphosphate (R02720, EC 3.6.1.66). Catalysed by XTP/dITP diphosphohydrolase: rdgB.
* dIDP <=> dITP. ATP + dIDP <=> ADP + dITP (R03530, EC 2.7.4.6). Catalysed by nucleoside-diphosphate kinase: ndk.
* dITP => 2'-Deoxyinosine 5'-phosphate. dITP + H2O <=> 2'-Deoxyinosine 5'-phosphate + Diphosphate (R03531, EC 3.6.1.66). Catalysed by XTP/dITP diphosphohydrolase: rdgB.
* 2',3'-Cyclic AMP => 3'-AMP. 2',3'-Cyclic AMP + H2O <=> 3'-AMP (R03537, EC 3.1.4.16). Catalysed by 2',3'-cyclic-nucleotide 2'-phosphodiesterase / 3'-nucleotidase: cpdB (BZ15_4204).
* 3'-AMP => Adenosine. 3'-AMP + H2O <=> Adenosine + Orthophosphate (R01562, EC 3.1.3.6). Catalysed by 2',3'-cyclic-nucleotide 2'-phosphodiesterase / 3'-nucleotidase: cpdB; 5'/3'-nucleotidase: surE.
* 2',3'-Cyclic GMP => Guanosine 3'-phosphate. 2',3'-Cyclic GMP + H2O <=> Guanosine 3'-phosphate (R05135, EC 3.1.4.16). Catalysed by 2',3'-cyclic-nucleotide 2'-phosphodiesterase / 3'-nucleotidase: cpdB.
* Guanosine 3'-phosphate => Guanosine. Guanosine 3'-phosphate + H2O <=> Guanosine + Orthophosphate (R02148, EC 3.1.3.6). Catalysed by 2',3'-cyclic-nucleotide 2'-phosphodiesterase / 3'-nucleotidase: cpdB; 5'/3'-nucleotidase: surE.
* Sulfate => Adenylyl sulfate. ATP + Sulfate <=> Diphosphate + Adenylyl sulfate (R00529, EC 2.7.7.4). Catalysed by sulfate adenylyltransferase subunit 1: cysN (BZ15_158); sulfate adenylyltransferase subunit 2: cysD (BZ15_157).
* Adenylyl sulfate => 3'-Phosphoadenylyl sulfate. ATP + Adenylyl sulfate <=> ADP + 3'-Phosphoadenylyl sulfate (R00509, EC 2.7.1.25). Catalysed by adenylylsulfate kinase: cysC (BZ15_159).

Modules complete in this genome
* De novo purine biosynthesis, PRPP + glutamine => IMP (M00048)
* Adenine ribonucleotide biosynthesis, IMP => ADP,ATP (M00049)
* Guanine ribonucleotide biosynthesis, IMP => GDP,GTP (M00050)
* Deoxyribonucleotide biosynthesis, ADP/GDP/CDP/UDP => dATP/dGTP/dCTP/dUTP (M00053)
* PRPP biosynthesis, ribose-5P => PRPP (M00005)
